One subsystem of 2026097.4 (emmamglass/bacterialvaginosis_interactions), a genome-scale metabolic model of Bifidobacteriaceae bacterium VN002: 4 reactions and 3 genes.
The model file names no subsystems; reactions are grouped by the subsystem or pathway that their identifiers have in BiGG, VMH, KEGG or MetaCyc, so a group may be only a fragment of its pathway.
Identifiers like gvh:HMPREF9231_0240 are KEGG genes, often of other species, which seem to stand in for this genome's matching genes.

1. butanal dehydrogenase, EC 1.2.1.10, 1.2.1.57, 1.2.1.87
   Butanal + NAD + CoA ⇌ NADH + H+ + Butyryl-CoA  (cytosol)
   Genes: gvh:HMPREF9231_0240

2. rxn02527, EC 1.1.1.-
   NADH + H+ + Butanal ⇌ n-Butanol + NAD  (cytosol)
   Genes: asx:CDL62_16360

3. ENZRXN-201-RXN, EC 1.1.1.-
   NADPH + H+ + Butanal ⇌ NADP + n-Butanol  (cytosol)
   Genes: asx:CDL62_16360

4. 4-Hydroxybutanoate:NAD+ oxidoreductase, EC 1.1.1.61, 1.2.1.16
   4-Oxobutanoate + NADH + H+ ⇌ 4-Hydroxybutanoate + NAD  (cytosol)
   Genes: gvh:HMPREF9231_0570

Subsystem: Butanoate metabolism